1950444.0 (lanl/friendlyNets): Phenylalanine, tyrosine and tryptophan biosynthesis
Organism: Bacteroidales bacterium UBA2295
17 reactions and 13 genes.
The model file names no subsystems; reactions are grouped by the subsystem or pathway that their identifiers have in BiGG, VMH, KEGG or MetaCyc, so a group may be only a fragment of its pathway.

1. Phosphoenolpyruvate:D-erythrose-4-phosphate C-(1-carboxyvinyl)transferase (phosphate hydrolysing, 2-carboxy-2-oxoethyl-forming) (rxn01332_c0), EC 2.5.1.54, 4.1.2.15
   H2O + Phosphoenolpyruvate + D-Erythrose4-phosphate → Phosphate + DAHP  (cytosol)
   Genes: MDA3823370.1 or MDA3822362.1

2. 2-Dehydro-3-deoxy-D-arabino-heptonate 7-phosphate phosphate-lyase (cyclyzing) (rxn02212_c0), EC 4.2.3.4
   DAHP → 5-Dehydroquinate + Phosphate  (cytosol)
   Genes: MDA3823369.1

3. 3-Dehydroquinate hydro-lyase (rxn02213_c0), EC 4.2.1.10
   5-Dehydroquinate → H2O + 3-Dehydroshikimate  (cytosol)

4. Shikimate:NADP+ 3-oxidoreductase (rxn01740_c0), EC 1.1.1.25, 1.1.1.282
   3-Dehydroshikimate + NADPH + H+ → NADP + Shikimate  (cytosol)

5. ATP:shikimate 3-phosphotransferase (rxn01739_c0), EC 2.7.1.71
   Shikimate + ATP → ADP + H+ + 3-phosphoshikimate  (cytosol)

6. Phosphoenolpyruvate:3-phosphoshikimate 5-O-(1-carboxyvinyl)-transferase (rxn02476_c0), EC 2.5.1.19
   3-phosphoshikimate + Phosphoenolpyruvate ⇌ Phosphate + 5-O--1-Carboxyvinyl-3-phosphoshikimate  (cytosol)
   Genes: MDA3821208.1

7. 5-O-(1-Carboxyvinyl)-3-phosphoshikimate phosphate-lyase (chorismate-forming) (rxn01255_c0), EC 4.2.3.5
   5-O--1-Carboxyvinyl-3-phosphoshikimate → Phosphate + Chorismate  (cytosol)
   Genes: MDA3823367.1

8. Chorismate pyruvate-lyase (amino-accepting) (rxn00727_c0), EC 4.1.3.27
   Chorismate + L-Glutamine → Anthranilate + Pyruvate + L-Glutamate + H+  (cytosol)
   Genes: MDA3824211.1 and MDA3824210.1

9. N-(5-Phospho-D-ribosyl)anthranilate:pyrophosphate phosphoribosyl-transferase (rxn00791_c0), EC 2.4.2.18
   Anthranilate + PRPP → PPi + H+ + N-5-phosphoribosyl-anthranilate  (cytosol)
   Genes: MDA3824209.1

10. N-(5-Phospho-beta-D-ribosyl)anthranilate ketol-isomerase (rxn02508_c0), EC 5.3.1.24
   N-5-phosphoribosyl-anthranilate ⇌ 1-(2-carboxyphenylamino)-1-deoxyribulose 5-phosphate  (cytosol)
   Genes: MDA3823158.1

11. 1-(2-Carboxyphenylamino)-1-deoxy-D-ribulose-5-phosphate carboxy-lyase(cyclizing) (rxn02507_c0), EC 4.1.1.48
   H+ + 1-(2-carboxyphenylamino)-1-deoxyribulose 5-phosphate → H2O + CO2 + Indoleglycerol phosphate  (cytosol)
   Genes: MDA3824208.1 or MDA3823159.1

12. (1S,2R)-1-C-(indol-3-yl)glycerol 3-phosphate D-glyceraldehyde-3-phosphate-lyase (rxn01682_c0), EC 4.1.2.8, 4.2.1.20
   Indoleglycerol phosphate ⇌ Glyceraldehyde3-phosphate + indol  (cytosol)
   Genes: MDA3823157.1 and MDA3823156.1

13. L-serine hydro-lyase (adding indole; L-tryptophan-forming) (rxn00474_c0), EC 4.2.1.122, 4.2.1.20
   L-Serine + indol → L-Tryptophan + H2O  (cytosol)
   Genes: MDA3823157.1 and MDA3823156.1

14. Chorismate pyruvatemutase (rxn01256_c0), EC 5.4.99.5
   Chorismate → Prephenate  (cytosol)
   Genes: MDA3823370.1

15. Prephenate:NAD+ oxidoreductase(decarboxylating) (rxn01268_c0), EC 1.3.1.12
   Prephenate + NAD → p-hydroxyphenylpyruvate + NADH + CO2  (cytosol)
   Genes: MDA3821208.1

16. prephenate hydro-lyase (decarboxylating; phenylpyruvate-forming) (rxn01000_c0), EC 4.2.1.51, 4.2.1.91
   H+ + Prephenate → Phenylpyruvate + H2O + CO2  (cytosol)
   Genes: MDA3823370.1

17. chorismate pyruvate-lyase (amino-accepting; anthranilate-forming) (rxn00726_c0), EC 4.1.3.27
   NH3 + Chorismate → H2O + Pyruvate + H+ + Anthranilate  (cytosol)
   Genes: MDA3824211.1 and MDA3824210.1